A KEGG organism pathway
Organism: Streptomyces scabiei (Prokaryotes > Bacteria > Actinomycetota > Streptomyces) (part 5 of 10)
The steps and any description are KEGG's general ones. This genome's genes are matched to them by orthology.

Reaction sequence 70:
3. New starting compound: (2S)-2-Phospholactate <=> (2S)-Lactyl-2-diphospho-5'-guanosine. (2S)-2-Phospholactate + GTP <=> (2S)-Lactyl-2-diphospho-5'-guanosine + Diphosphate (R09397, EC 2.7.7.68). Catalysed by 2-phospho-L-lactate/phosphoenolpyruvate guanylyltransferase: SCAB_26561.
4. (2S)-Lactyl-2-diphospho-5'-guanosine + 7,8-Didemethyl-8-hydroxy-5-deazariboflavin <=> Coenzyme F420-0. 7,8-Didemethyl-8-hydroxy-5-deazariboflavin + (2S)-Lactyl-2-diphospho-5'-guanosine <=> Coenzyme F420-0 + GMP (R09398, EC 2.7.8.28). Catalysed by LPPG:FO 2-phospho-L-lactate transferase: cofD (SCAB_55061).
5. Coenzyme F420-0 <=> Coenzyme F420-1. Coenzyme F420-0 + GTP + L-Glutamate <=> Coenzyme F420-1 + GDP + Orthophosphate (R09399, EC 6.3.2.31). Catalysed by dehydro coenzyme F420 reductase / coenzyme F420-0:L-glutamate ligase / coenzyme F420-1:gamma-L-glutamate ligase: cofE (SCAB_55051).
6. Coenzyme F420-1 <=> Coenzyme F420. Coenzyme F420-1 + GTP + L-Glutamate <=> Coenzyme F420 + GDP + Orthophosphate (R09400, EC 6.3.2.34). Catalysed by dehydro coenzyme F420 reductase / coenzyme F420-0:L-glutamate ligase / coenzyme F420-1:gamma-L-glutamate ligase: cofE.

Reaction sequence 71 (genes listed for only part of it):
1. p-Xylene <=> 4-Methylbenzyl alcohol. Reaction R05288. No gene is listed for this step.
2. 4-Methylbenzyl alcohol <=> p-Tolualdehyde. 4-Methylbenzyl alcohol + NAD+ <=> p-Tolualdehyde + NADH + H+ (R05282, EC 1.1.1.90). Catalysed by aryl-alcohol dehydrogenase: SCAB_9131.
3. p-Tolualdehyde <=> Toluate. p-Tolualdehyde + NADP+ + H2O <=> Toluate + NADPH + H+ (R05289, EC 1.2.1.28). Catalysed by benzaldehyde dehydrogenase (NAD): SCAB_14861, SCAB_14961, SCAB_15121.
4. New starting compound: o-Xylene <=> 2-Methylbenzyl alcohol. Reaction R05442. No gene is listed for this step.
5. 2-Methylbenzyl alcohol <=> 2-Methylbenzaldehyde. 2-Methylbenzyl alcohol + NAD+ <=> 2-Methylbenzaldehyde + NADH + H+ (R05348, EC 1.1.1.90). Catalysed by aryl-alcohol dehydrogenase: SCAB_9131.
6. 2-Methylbenzaldehyde <=> o-Toluate. 2-Methylbenzaldehyde + NADP+ + H2O <=> o-Toluate + NADPH + H+ (R05663, EC 1.2.1.28). Catalysed by benzaldehyde dehydrogenase (NAD): SCAB_14861, SCAB_14961, SCAB_15121.
7. New starting compound: m-Xylene <=> 3-Methylbenzyl alcohol. Reaction R05443. No gene is listed for this step.
8. 3-Methylbenzyl alcohol <=> 3-Methylbenzaldehyde. 3-Methylbenzyl alcohol + NAD+ <=> 3-Methylbenzaldehyde + NADH + H+ (R05347, EC 1.1.1.90). Catalysed by aryl-alcohol dehydrogenase: SCAB_9131.
9. 3-Methylbenzaldehyde <=> m-Methylbenzoate. 3-Methylbenzaldehyde + NADP+ + H2O <=> m-Methylbenzoate + NADPH + H+ (R05664, EC 1.2.1.28). Catalysed by benzaldehyde dehydrogenase (NAD): SCAB_14861, SCAB_14961, SCAB_15121.

Reaction sequence 72 (genes listed for only part of it):
1. Sulfur-carrier protein <=> Adenylyl-[sulfur-carrier protein]. Reaction R07459. No gene is listed for this step.
2. Adenylyl-[sulfur-carrier protein] <=> Thiocarboxy-[sulfur-carrier protein]. Reaction R07461. No gene is listed for this step.
3. New starting compound: Glycine <=> Iminoglycine. Glycine + Oxygen <=> Iminoglycine + Hydrogen peroxide (R07463, EC 1.4.3.19). Catalysed by glycine oxidase: SCAB_67741.
4. 1-Deoxy-D-xylulose 5-phosphate + Iminoglycine + Thiocarboxy-[sulfur-carrier protein] <=> 2-[(2R,5Z)-2-Carboxy-4-methylthiazol-5(2H)-ylidene]ethyl phosphate. 1-Deoxy-D-xylulose 5-phosphate + Iminoglycine + Thiocarboxy-[sulfur-carrier protein] <=> 2-[(2R,5Z)-2-Carboxy-4-methylthiazol-5(2H)-ylidene]ethyl phosphate + Sulfur-carrier protein + 2 H2O (R10247, EC 2.8.1.10). Catalysed by thiazole synthase: thiG (SCAB_67721).
5. 2-[(2R,5Z)-2-Carboxy-4-methylthiazol-5(2H)-ylidene]ethyl phosphate <=> 2-(2-Carboxy-4-methylthiazol-5-yl)ethyl phosphate. Reaction R09977. No gene is listed for this step.
6. New starting compound: Aminoimidazole ribotide <=> 4-Amino-2-methyl-5-(phosphooxymethyl)pyrimidine. Aminoimidazole ribotide + S-Adenosyl-L-methionine <=> 4-Amino-2-methyl-5-(phosphooxymethyl)pyrimidine + 5'-Deoxyadenosine + L-Methionine + Formate + CO (R03472, EC 4.1.99.17). Catalysed by phosphomethylpyrimidine synthase: thiC (SCAB_46341).
7. 4-Amino-2-methyl-5-(phosphooxymethyl)pyrimidine <=> 4-Amino-5-hydroxymethyl-2-methylpyrimidine diphosphate. ATP + 4-Amino-2-methyl-5-(phosphooxymethyl)pyrimidine <=> ADP + 4-Amino-5-hydroxymethyl-2-methylpyrimidine diphosphate (R04509, EC 2.7.4.7). Catalysed by hydroxymethylpyrimidine/phosphomethylpyrimidine kinase: SCAB_26491.
8. 4-Amino-5-hydroxymethyl-2-methylpyrimidine diphosphate + 2-(2-Carboxy-4-methylthiazol-5-yl)ethyl phosphate <=> Thiamin monophosphate. 4-Amino-5-hydroxymethyl-2-methylpyrimidine diphosphate + 2-(2-Carboxy-4-methylthiazol-5-yl)ethyl phosphate <=> Thiamin monophosphate + Diphosphate + CO2 (R10712, EC 2.5.1.3). Catalysed by thiamine-phosphate pyrophosphorylase: thiE (SCAB_67781).
9. Thiamin monophosphate <=> Thiamin diphosphate. ATP + Thiamin monophosphate <=> ADP + Thiamin diphosphate (R00617, EC 2.7.4.16). Catalysed by thiamine-monophosphate kinase: SCAB_26501.

Reaction sequence 73 (genes listed for only part of it):
1. D-Glucose 1-phosphate <=> ADP-glucose. ATP + D-Glucose 1-phosphate <=> Diphosphate + ADP-glucose (R00948, EC 2.7.7.27). Catalysed by glucose-1-phosphate adenylyltransferase: glgC (SCAB_11761).
2. ADP-glucose <=> Amylose. Reaction R02421. No gene is listed for this step.
3. Amylose <=> Starch (R02110, EC 2.4.1.18). Catalysed by 1,4-alpha-glucan branching enzyme: glgB1 (SCAB_28011), glgB2 (SCAB_83361).
4. Starch <=> Maltodextrin. Starch + n H2O <=> (n+1) Maltodextrin (R11261, EC 3.2.1.68). Catalysed by isoamylase: SCAB_20011, SCAB_27831, glgX (SCAB_83421).
5. Maltodextrin <=> 1-alpha-D-[(1->4)-alpha-D-Glucosyl](n-1)-alpha-D-glucopyranoside (R01824, EC 5.4.99.15). Catalysed by (1->4)-alpha-D-glucan 1-alpha-D-glucosylmutase: SCAB_20021.
6. 1-alpha-D-[(1->4)-alpha-D-Glucosyl](n-1)-alpha-D-glucopyranoside <=> alpha,alpha-Trehalose. 1-alpha-D-[(1->4)-alpha-D-Glucosyl](n-1)-alpha-D-glucopyranoside + H2O <=> alpha,alpha-Trehalose + Maltodextrin (R11256, EC 3.2.1.141). Catalysed by maltooligosyltrehalose trehalohydrolase: SCAB_20081.

Reaction sequence 74 (genes listed for only part of it):
1. UDP <=> dUDP. Reaction R02018 (nrdJ, nrdL, nrdM), as in step 7 of reaction sequence 14.
2. dUDP <=> dUTP. Reaction R02331 (ndk), as in step 8 of reaction sequence 14.
3. dUTP <=> dUMP. dUTP + H2O <=> dUMP + Diphosphate (R02100, EC 3.6.1.23). Catalysed by dUTP diphosphatase: dut (SCAB_24021).
4. dUMP <=> dTMP. Reaction R02101 or R06613. No gene is listed for this step.
5. dTMP <=> dTDP. ATP + dTMP <=> ADP + dTDP (R02094, EC 2.7.4.9). Catalysed by dTMP kinase: SCAB_40591, tmk (SCAB_40761).
6. dTDP <=> dTTP. ATP + dTDP <=> ADP + dTTP (R02093, EC 2.7.4.6). Catalysed by nucleoside-diphosphate kinase: ndk.

Reaction sequence 75 (genes listed for only part of it):
1. Betaine <=> N,N-Dimethylglycine. Reaction R13016. No gene is listed for this step.
2. N,N-Dimethylglycine <=> Sarcosine. N,N-Dimethylglycine + Tetrahydrofolate + Oxygen <=> Sarcosine + 5,10-Methylenetetrahydrofolate + Hydrogen peroxide (R01564, EC 1.5.3.10). Catalysed by dimethylglycine oxidase: SCAB_6961.
3. Sarcosine <=> Glycine. Sarcosine + H2O + Oxygen <=> Glycine + Formaldehyde + Hydrogen peroxide (R00610, EC 1.5.3.1). Catalysed by sarcosine oxidase: solA (SCAB_81021), solA (SCAB_81171), SCAB_81271; sarcosine oxidase, subunit alpha: soxA (SCAB_6931); sarcosine oxidase, subunit beta: soxB (SCAB_6941); sarcosine oxidase, subunit gamma: soxG (SCAB_6921). Alternatively: Sarcosine + Tetrahydrofolate + Oxygen <=> Glycine + 5,10-Methylenetetrahydrofolate + Hydrogen peroxide (R12967, EC 1.5.3.24). Catalysed by sarcosine oxidase, subunit alpha: soxA; sarcosine oxidase, subunit beta: soxB; sarcosine oxidase, subunit gamma: soxG.
4. Glycine <=> L-Serine. 5,10-Methylenetetrahydrofolate + Glycine + H2O <=> Tetrahydrofolate + L-Serine (R00945, EC 2.1.2.1). Catalysed by glycine hydroxymethyltransferase: glyA2 (SCAB_27491), glyA3 (SCAB_28851), glyA1 (SCAB_35641), glyA (SCAB_6851).
5. L-Serine <=> Pyruvate. L-Serine <=> Pyruvate + Ammonia (R00220, EC 4.3.1.17, 4.3.1.19). Catalysed by L-serine dehydratase: sdaA (SCAB_27501), sdaA (SCAB_6841); threonine dehydratase: SCAB_34331, SCAB_8031, SCAB_89841.

Reaction sequence 76 (genes listed for only part of it):
1. Uracil <=> 5,6-Dihydrouracil. Reaction R00978 or R00977. No gene is listed for this step.
2. 5,6-Dihydrouracil <=> 3-Ureidopropionate. 5,6-Dihydrouracil + H2O <=> 3-Ureidopropionate (R02269, EC 3.5.2.2). Catalysed by dihydropyrimidinase: SCAB_17991.
3. 3-Ureidopropionate <=> beta-Alanine. 3-Ureidopropionate + H2O <=> beta-Alanine + CO2 + Ammonia (R00905, EC 3.5.1.6). Catalysed by beta-ureidopropionase: SCAB_18001, SCAB_18031; beta-ureidopropionase / N-carbamoyl-L-amino-acid hydrolase: SCAB_54711.
4. New starting compound: Thymine <=> (R)-5,6-Dihydrothymine. Reaction R01415 or R11026. No gene is listed for this step.
5. (R)-5,6-Dihydrothymine <=> (R)-3-Ureidoisobutyrate. (R)-5,6-Dihydrothymine + H2O <=> (R)-3-Ureidoisobutyrate (R03055, EC 3.5.2.2). Catalysed by dihydropyrimidinase: SCAB_17991.
6. (R)-3-Ureidoisobutyrate <=> (R)-3-Amino-2-methylpropanoate. (R)-3-Ureidoisobutyrate + H2O <=> (R)-3-Amino-2-methylpropanoate + CO2 + Ammonia (R04666, EC 3.5.1.6). Catalysed by beta-ureidopropionase: SCAB_18001, SCAB_18031; beta-ureidopropionase / N-carbamoyl-L-amino-acid hydrolase: SCAB_54711.

Reaction sequence 77 (genes listed for only part of it):
1. L-Tyrosine <=> 3-(4-Hydroxyphenyl)pyruvate. L-Tyrosine + 2-Oxoglutarate <=> 3-(4-Hydroxyphenyl)pyruvate + L-Glutamate (R00734, EC 2.6.1.1, 2.6.1.9). Catalysed by aspartate aminotransferase: aspC (SCAB_37271); histidinol-phosphate aminotransferase: SCAB_46391, hisC, SCAB_70801, hisC2.
2. 3-(4-Hydroxyphenyl)pyruvate <=> Homogentisate. 3-(4-Hydroxyphenyl)pyruvate + Oxygen <=> Homogentisate + CO2 (R02521, EC 1.13.11.27). Catalysed by 4-hydroxyphenylpyruvate dioxygenase: hpd (SCAB_56371).
3. Homogentisate <=> 4-Maleylacetoacetate. Homogentisate + Oxygen <=> 4-Maleylacetoacetate (R02519, EC 1.13.11.5). Catalysed by homogentisate 1,2-dioxygenase: hmgA (SCAB_72541).
4. 4-Maleylacetoacetate <=> 4-Fumarylacetoacetate. Reaction R03181. No gene is listed for this step.
5. 4-Fumarylacetoacetate <=> Acetoacetate + Fumarate. Acetoacetate + Fumarate <=> 4-Fumarylacetoacetate + H2O (R01364, EC 3.7.1.2). Catalysed by fumarylacetoacetase: SCAB_37861.

Reaction sequence 78 (genes listed for only part of it):
1. Acetyl-CoA <=> Malonyl-CoA. ATP + Acetyl-CoA + HCO3- <=> ADP + Orthophosphate + Malonyl-CoA (R00742, EC 6.4.1.2). Catalysed by acetyl-CoA/propionyl-CoA/long-chain acyl-CoA carboxylase, biotin carboxylase, biotin carboxyl carrier protein: accA2.
2. Malonyl-CoA <=> Malonyl-[acyl-carrier protein]. Malonyl-CoA + Acyl-carrier protein <=> CoA + Malonyl-[acyl-carrier protein] (R01626, EC 2.3.1.39). Catalysed by [acyl-carrier-protein] S-malonyltransferase: fabD (SCAB_64161), SCAB_83861.
3. From the substrate of step 1: Acetyl-CoA <=> Acetyl-[acyl-carrier protein]. Reaction R01624. No gene is listed for this step.
4. Acetyl-[acyl-carrier protein] + Malonyl-[acyl-carrier protein] <=> Acetoacetyl-[acp]. Acetyl-[acyl-carrier protein] + Malonyl-[acyl-carrier protein] <=> Acetoacetyl-[acp] + CO2 + Acyl-carrier protein (R04355, EC 2.3.1.179). Catalysed by 3-oxoacyl-[acyl-carrier-protein] synthase II: fabF (SCAB_64131), SCAB_69821, SCAB_79621.
  Alternative to steps 3-4: Acetyl-CoA + Malonyl-[acyl-carrier protein] <=> Acetoacetyl-[acp]. Acetyl-CoA + Malonyl-[acyl-carrier protein] <=> Acetoacetyl-[acp] + CoA + CO2 (R10707, EC 2.3.1.180). Catalysed by 3-oxoacyl-[acyl-carrier-protein] synthase III: SCAB_16801, SCAB_62951, SCAB_63251, SCAB_63281, fabH (SCAB_64151).

Reaction sequence 79 (genes listed for only part of it):
1. D-Gluconic acid <=> 2-Dehydro-3-deoxy-D-gluconate. Reaction R01538. No gene is listed for this step.
2. 2-Dehydro-3-deoxy-D-gluconate <=> 2-Dehydro-3-deoxy-6-phospho-D-gluconate. ATP + 2-Dehydro-3-deoxy-D-gluconate <=> ADP + 2-Dehydro-3-deoxy-6-phospho-D-gluconate (R01541, EC 2.7.1.45). Catalysed by 2-dehydro-3-deoxygluconokinase: SCAB_33951, SCAB_6571, SCAB_87541.
3. 2-Dehydro-3-deoxy-6-phospho-D-gluconate <=> D-Glyceraldehyde 3-phosphate + Pyruvate (R05605, EC 4.1.2.14). Catalysed by 2-dehydro-3-deoxyphosphogluconate aldolase / (4S)-4-hydroxy-2-oxoglutarate aldolase: kgdA (SCAB_6561), kdgA (SCAB_65671), SCAB_87531.
4. D-Glyceraldehyde 3-phosphate <=> 3-Phospho-D-glyceroyl phosphate. Reaction R01061 (SCAB_10521, gap, SCAB_83281), as in step 6 of reaction sequence 6.
5. 3-Phospho-D-glyceroyl phosphate <=> 3-Phospho-D-glycerate. Reaction R01512 (pgk), as in step 7 of reaction sequence 6.

Reaction sequence 80 (genes listed for only part of it):
1. GTP <=> (8S)-3',8-Cyclo-7,8-dihydroguanosine 5'-triphosphate. GTP + S-Adenosyl-L-methionine + Reduced acceptor <=> (8S)-3',8-Cyclo-7,8-dihydroguanosine 5'-triphosphate + 5'-Deoxyadenosine + L-Methionine + Acceptor (R09394, EC 4.1.99.22). Catalysed by GTP 3',8-cyclase: moaA (SCAB_71251).
2. (8S)-3',8-Cyclo-7,8-dihydroguanosine 5'-triphosphate <=> Precursor Z. (8S)-3',8-Cyclo-7,8-dihydroguanosine 5'-triphosphate + H2O <=> Precursor Z + Diphosphate (R11372, EC 4.6.1.17). Catalysed by cyclic pyranopterin monophosphate synthase: moaC (SCAB_53151).
3. Precursor Z <=> Molybdopterin. Precursor Z + 2 Thiocarboxy-[sulfur-carrier protein] <=> Molybdopterin + 2 Sulfur-carrier protein (R09395, EC 2.8.1.12). Catalysed by molybdopterin synthase catalytic subunit: SCAB_30561.
4. Molybdopterin <=> Adenylated molybdopterin. Reaction R09726. No gene is listed for this step.
5. Adenylated molybdopterin <=> Molybdoenzyme molybdenum cofactor. Adenylated molybdopterin + Molybdate <=> Molybdoenzyme molybdenum cofactor + AMP + H2O (R09735, EC 2.10.1.1). Catalysed by molybdopterin molybdotransferase: SCAB_45271, moeA (SCAB_53141).

Reaction sequence 81 (genes listed for only part of it):
1. L-Glutamate + L-Cysteine <=> gamma-L-Glutamyl-L-cysteine. ATP + L-Glutamate + L-Cysteine <=> ADP + Orthophosphate + gamma-L-Glutamyl-L-cysteine (R00894, EC 6.3.2.2). Catalysed by glutamate---cysteine ligase: SCAB_11211; glutamate---cysteine ligase / carboxylate-amine ligase: SCAB_6681, SCAB_86041.
2. New starting compound: L-Histidine <=> Hercynine. L-Histidine + 3 S-Adenosyl-L-methionine + H+ <=> Hercynine + 3 S-Adenosyl-L-homocysteine (R01169, EC 2.1.1.44). Catalysed by L-histidine Nalpha-methyltransferase: SCAB_11241.
3. gamma-L-Glutamyl-L-cysteine + Hercynine <=> gamma-L-Glutamyl-S-(hercyn-2-yl)-L-cysteine S-oxide. Hercynine + gamma-L-Glutamyl-L-cysteine + Oxygen <=> gamma-L-Glutamyl-S-(hercyn-2-yl)-L-cysteine S-oxide + H2O (R11013, EC 1.14.99.50). Catalysed by gamma-glutamyl hercynylcysteine S-oxide synthase: SCAB_11221.
4. gamma-L-Glutamyl-S-(hercyn-2-yl)-L-cysteine S-oxide <=> S-(Hercyn-2-yl)-L-cysteine S-oxide. gamma-L-Glutamyl-S-(hercyn-2-yl)-L-cysteine S-oxide + H2O <=> S-(Hercyn-2-yl)-L-cysteine S-oxide + L-Glutamate (R11021, EC 3.5.1.118). Catalysed by gamma-glutamyl hercynylcysteine S-oxide hydrolase: SCAB_11231.
5. S-(Hercyn-2-yl)-L-cysteine S-oxide <=> Ergothioneine. Reaction R11023. No gene is listed for this step.

Reaction sequence 82:
1. Chorismate <=> Prephenate (R01715, EC 5.4.99.5). Catalysed by chorismate mutase: SCAB_68771; chorismate mutase: SCAB_36061, aroQ (SCAB_58971); chorismate mutase: SCAB_71941.
2. Prephenate <=> Phenylpyruvate. Prephenate <=> Phenylpyruvate + H2O + CO2 (R01373, EC 4.2.1.51). Catalysed by prephenate dehydratase: SCAB_46571.
3. Phenylpyruvate <=> L-Phenylalanine. L-Phenylalanine + 2-Oxoglutarate <=> Phenylpyruvate + L-Glutamate (R00694, EC 2.6.1.1, 2.6.1.9). Catalysed by aspartate aminotransferase: aspC; histidinol-phosphate aminotransferase: SCAB_46391, hisC, SCAB_70801, hisC2.

Reaction sequence 83 (genes listed for only part of it):
1. Tetrahydrofolate <=> 5,10-Methylenetetrahydrofolate. Reaction R00945 (glyA2, glyA3, glyA1, glyA), as in step 4 of reaction sequence 75.
2. 5,10-Methylenetetrahydrofolate <=> 5,10-Methenyltetrahydrofolate. 5,10-Methylenetetrahydrofolate + NADP+ <=> 5,10-Methenyltetrahydrofolate + NADPH (R01220, EC 1.5.1.5). Catalysed by methylenetetrahydrofolate dehydrogenase (NADP+) / methenyltetrahydrofolate cyclohydrolase: folD (SCAB_35711), folD (SCAB_6951).
3. 5,10-Methenyltetrahydrofolate <=> 10-Formyltetrahydrofolate. 5,10-Methenyltetrahydrofolate + H2O <=> 10-Formyltetrahydrofolate + H+ (R01655, EC 3.5.4.9). Catalysed by methylenetetrahydrofolate dehydrogenase (NADP+) / methenyltetrahydrofolate cyclohydrolase: folD.
4. 10-Formyltetrahydrofolate <=> Tetrahydrofolate. Reaction R00943. No gene is listed for this step.

Reaction sequence 84 (genes listed for only part of it):
1. L-Histidine <=> Urocanate. L-Histidine <=> Urocanate + Ammonia (R01168, EC 4.3.1.3). Catalysed by histidine ammonia-lyase: hutH (SCAB_34501), SCAB_54611.
2. Urocanate <=> 4-Imidazolone-5-propanoate. 4-Imidazolone-5-propanoate <=> Urocanate + H2O (R02914, EC 4.2.1.49). Catalysed by urocanate hydratase: hutU (SCAB_54701).
3. 4-Imidazolone-5-propanoate <=> N-Formimino-L-glutamate. 4-Imidazolone-5-propanoate + H2O <=> N-Formimino-L-glutamate (R02288, EC 3.5.2.7). Catalysed by imidazolonepropionase: SCAB_54731.
4. N-Formimino-L-glutamate <=> N-Formyl-L-glutamate. Reaction R02286. No gene is listed for this step.
5. N-Formyl-L-glutamate <=> L-Glutamate. Reaction R00525. No gene is listed for this step.

Reaction sequence 85 (genes listed for only part of it):
1. Pyruvate <=> (R)-2-Methylmalate. Reaction R07399. No gene is listed for this step.
2. (R)-2-Methylmalate <=> 2-Methylmaleate. (R)-2-Methylmalate <=> 2-Methylmaleate + H2O (R03896, EC 4.2.1.35). Catalysed by 3-isopropylmalate/(R)-2-methylmalate dehydratase large subunit: leuC; 3-isopropylmalate/(R)-2-methylmalate dehydratase small subunit: leuD.
3. 2-Methylmaleate <=> D-erythro-3-Methylmalate. 2-Methylmaleate + H2O <=> D-erythro-3-Methylmalate (R03898, EC 4.2.1.35). Catalysed by 3-isopropylmalate/(R)-2-methylmalate dehydratase large subunit: leuC; 3-isopropylmalate/(R)-2-methylmalate dehydratase small subunit: leuD.
4. D-erythro-3-Methylmalate <=> 2-Oxobutanoate. 2-Oxobutanoate + CO2 + NADH + H+ <=> D-erythro-3-Methylmalate + NAD+ (R00994, EC 1.1.1.85). Catalysed by 3-isopropylmalate dehydrogenase: leuB, SCAB_3581.

Reaction sequence 86 (genes listed for only part of it):
1. 5-(2-Hydroxyethyl)-4-methylthiazole <=> 4-Methyl-5-(2-phosphooxyethyl)thiazole. Reaction R04448. No gene is listed for this step.
2. New starting compound: 4-Amino-5-hydroxymethyl-2-methylpyrimidine <=> 4-Amino-2-methyl-5-(phosphooxymethyl)pyrimidine. ATP + 4-Amino-5-hydroxymethyl-2-methylpyrimidine <=> ADP + 4-Amino-2-methyl-5-(phosphooxymethyl)pyrimidine (R03471, EC 2.7.1.49). Catalysed by hydroxymethylpyrimidine/phosphomethylpyrimidine kinase: SCAB_26491.
3. 4-Amino-2-methyl-5-(phosphooxymethyl)pyrimidine <=> 4-Amino-5-hydroxymethyl-2-methylpyrimidine diphosphate. Reaction R04509 (SCAB_26491), as in step 7 of reaction sequence 72.
4. 4-Amino-5-hydroxymethyl-2-methylpyrimidine diphosphate + 4-Methyl-5-(2-phosphooxyethyl)thiazole <=> Thiamin monophosphate. 4-Amino-5-hydroxymethyl-2-methylpyrimidine diphosphate + 4-Methyl-5-(2-phosphooxyethyl)thiazole <=> Diphosphate + Thiamin monophosphate (R03223, EC 2.5.1.3). Catalysed by thiamine-phosphate pyrophosphorylase: thiE.

Reaction sequence 87 (genes listed for only part of it):
1. Triacylglycerol <=> 1,2-Diacyl-sn-glycerol. Triacylglycerol + H2O <=> 1,2-Diacyl-sn-glycerol + Fatty acid (R02250, EC 3.1.1.3). Catalysed by triacylglycerol lipase: SCAB_78191.
2. 1,2-Diacyl-sn-glycerol <=> 1-Acylglycerol. 1,2-Diacyl-sn-glycerol + H2O <=> 1-Acylglycerol + Fatty acid (R02687, EC 3.1.1.3). Catalysed by triacylglycerol lipase: SCAB_78191.
3. 1-Acylglycerol <=> Glycerol. Reaction R01351. No gene is listed for this step.

Reaction sequence 88 (genes listed for only part of it):
1. Toluene <=> Benzyl alcohol. Reaction R02550. No gene is listed for this step.
2. Benzyl alcohol <=> Benzaldehyde. Benzyl alcohol + NAD+ <=> Benzaldehyde + NADH + H+ (R01763, EC 1.1.1.90). Catalysed by aryl-alcohol dehydrogenase: SCAB_9131.
3. Benzaldehyde <=> Benzoate. Benzaldehyde + NAD+ + H2O <=> Benzoate + NADH + H+ (R01419, EC 1.2.1.28). Catalysed by benzaldehyde dehydrogenase (NAD): SCAB_14861, SCAB_14961, SCAB_15121.

Reaction sequence 89:
1. Starch <=> D-Glucose 1-phosphate. Starch + Orthophosphate <=> Amylose + D-Glucose 1-phosphate (R02111, EC 2.4.1.1). Catalysed by glycogen phosphorylase: glgP (SCAB_27951); 4-alpha-glucanotransferase: SCAB_59571.
2. D-Glucose 1-phosphate <=> D-Glucose 6-phosphate (R08639, EC 5.4.2.2). Catalysed by phosphoglucomutase: pgm.

Reaction sequence 90 (genes listed for only part of it):
1. dTDP-4-oxo-6-deoxy-D-glucose <=> dTDP-3,4-dioxo-2,6-dideoxy-D-glucose. dTDP-4-oxo-6-deoxy-D-glucose <=> dTDP-3,4-dioxo-2,6-dideoxy-D-glucose + H2O (R05518, EC 4.2.1.159). Catalysed by dTDP-4-dehydro-6-deoxy-alpha-D-glucopyranose 2,3-dehydratase: SCAB_83991.
2. dTDP-3,4-dioxo-2,6-dideoxy-D-glucose <=> dTDP-4-oxo-2,6-dideoxy-D-glucose. dTDP-3,4-dioxo-2,6-dideoxy-D-glucose + NADPH + H+ <=> dTDP-4-oxo-2,6-dideoxy-D-glucose + NADP+ (R05526, EC 1.1.1.384). Catalysed by dTDP-3,4-didehydro-2,6-dideoxy-alpha-D-glucose 3-reductase: SCAB_84001.
3. dTDP-4-oxo-2,6-dideoxy-D-glucose <=> dTDP-4-oxo-2,6-dideoxy-L-mannose. Reaction R08597. No gene is listed for this step.
4. dTDP-4-oxo-2,6-dideoxy-L-mannose <=> dTDP-L-olivose. Reaction R06434. No gene is listed for this step.

Reaction sequence 91 (genes listed for only part of it):
1. L-Aspartate 4-semialdehyde <=> 2-Amino-4,5-dihydroxy-6-oxo-7-(phosphooxy)heptanoate. 2-Amino-4,5-dihydroxy-6-oxo-7-(phosphooxy)heptanoate <=> Glycerone phosphate + L-Aspartate 4-semialdehyde (R10673, EC 4.1.2.56). Catalysed by 2-amino-4,5-dihydroxy-6-oxo-7-(phosphooxy)heptanoate synthase: SCAB_69871.
2. 2-Amino-4,5-dihydroxy-6-oxo-7-(phosphooxy)heptanoate <=> 3-Amino-4-hydroxybenzoate. 2-Amino-4,5-dihydroxy-6-oxo-7-(phosphooxy)heptanoate <=> 3-Amino-4-hydroxybenzoate + Orthophosphate + 2 H2O (R10469, EC 4.1.99.20). Catalysed by 3-amino-4-hydroxybenzoic acid synthase: SCAB_69861.
3. 3-Amino-4-hydroxybenzoate <=> Grixazone B. Reaction R10720. No gene is listed for this step.

Reaction sequence 92 (genes listed for only part of it):
1. Lycopene <=> gamma-Carotene (R05341, EC 5.5.1.19). Catalysed by lycopene beta-cyclase: crtY (SCAB_5491).
2. gamma-Carotene <=> beta-Carotene (R03824, EC 5.5.1.19). Catalysed by lycopene beta-cyclase: crtY.
3. beta-Carotene => beta-Cryptoxanthin. Reaction R07558. No gene is listed for this step.
4. beta-Cryptoxanthin => Zeaxanthin. Reaction R07559. No gene is listed for this step.

Further reactions:
  Acetoacetyl-[acp] <=> (3R)-3-Hydroxybutanoyl-[acyl-carrier protein]. (3R)-3-Hydroxybutanoyl-[acyl-carrier protein] + NADP+ <=> Acetoacetyl-[acp] + NADPH + H+ (R04533, EC 1.1.1.100). Catalysed by 3-oxoacyl-[acyl-carrier protein] reductase: SCAB_14721, SCAB_15091, SCAB_25051, SCAB_2691, SCAB_4901, SCAB_68671, SCAB_69761, SCAB_71051, fabG (SCAB_71321), SCAB_76541, SCAB_90401.
  Butyryl-[acp] + Malonyl-[acyl-carrier protein] <=> 3-Oxohexanoyl-[acp]. Butyryl-[acp] + Malonyl-[acyl-carrier protein] <=> 3-Oxohexanoyl-[acp] + CO2 + Acyl-carrier protein (R04952, EC 2.3.1.179). Catalysed by 3-oxoacyl-[acyl-carrier-protein] synthase II: fabF, SCAB_69821, SCAB_79621.
  3-Oxohexanoyl-[acp] <=> (3R)-3-Hydroxyhexanoyl-[acyl-carrier protein]. (3R)-3-Hydroxyhexanoyl-[acyl-carrier protein] + NADP+ <=> 3-Oxohexanoyl-[acp] + NADPH + H+ (R04953, EC 1.1.1.100). Catalysed by 3-oxoacyl-[acyl-carrier protein] reductase: SCAB_14721, SCAB_15091, SCAB_25051, SCAB_2691, SCAB_4901, SCAB_68671, SCAB_69761, SCAB_71051, fabG, SCAB_76541, SCAB_90401.
  Hexanoyl-[acp] + Malonyl-[acyl-carrier protein] <=> 3-Oxooctanoyl-[acp]. Hexanoyl-[acp] + Malonyl-[acyl-carrier protein] <=> 3-Oxooctanoyl-[acp] + CO2 + Acyl-carrier protein (R04957, EC 2.3.1.179). Catalysed by 3-oxoacyl-[acyl-carrier-protein] synthase II: fabF, SCAB_69821, SCAB_79621.
  3-Oxooctanoyl-[acp] <=> (3R)-3-Hydroxyoctanoyl-[acyl-carrier protein]. (3R)-3-Hydroxyoctanoyl-[acyl-carrier protein] + NADP+ <=> 3-Oxooctanoyl-[acp] + NADPH + H+ (R04536, EC 1.1.1.100). Catalysed by 3-oxoacyl-[acyl-carrier protein] reductase: SCAB_14721, SCAB_15091, SCAB_25051, SCAB_2691, SCAB_4901, SCAB_68671, SCAB_69761, SCAB_71051, fabG, SCAB_76541, SCAB_90401.
  Octanoyl-[acp] + Malonyl-[acyl-carrier protein] <=> 3-Oxodecanoyl-[acp]. Octanoyl-[acp] + Malonyl-[acyl-carrier protein] <=> 3-Oxodecanoyl-[acp] + CO2 + Acyl-carrier protein (R04960, EC 2.3.1.179). Catalysed by 3-oxoacyl-[acyl-carrier-protein] synthase II: fabF, SCAB_69821, SCAB_79621.
  3-Oxodecanoyl-[acp] <=> (3R)-3-Hydroxydecanoyl-[acyl-carrier protein]. (3R)-3-Hydroxydecanoyl-[acyl-carrier protein] + NADP+ <=> 3-Oxodecanoyl-[acp] + NADPH (R04534, EC 1.1.1.100). Catalysed by 3-oxoacyl-[acyl-carrier protein] reductase: SCAB_14721, SCAB_15091, SCAB_25051, SCAB_2691, SCAB_4901, SCAB_68671, SCAB_69761, SCAB_71051, fabG, SCAB_76541, SCAB_90401.
  Decanoyl-[acp] + Malonyl-[acyl-carrier protein] <=> 3-Oxododecanoyl-[acp]. Decanoyl-[acp] + Malonyl-[acyl-carrier protein] <=> 3-Oxododecanoyl-[acp] + CO2 + Acyl-carrier protein (R04963, EC 2.3.1.179). Catalysed by 3-oxoacyl-[acyl-carrier-protein] synthase II: fabF, SCAB_69821, SCAB_79621.
  3-Oxododecanoyl-[acp] <=> (3R)-3-Hydroxydodecanoyl-[acyl-carrier protein]. (3R)-3-Hydroxydodecanoyl-[acyl-carrier protein] + NADP+ <=> 3-Oxododecanoyl-[acp] + NADPH + H+ (R04964, EC 1.1.1.100). Catalysed by 3-oxoacyl-[acyl-carrier protein] reductase: SCAB_14721, SCAB_15091, SCAB_25051, SCAB_2691, SCAB_4901, SCAB_68671, SCAB_69761, SCAB_71051, fabG, SCAB_76541, SCAB_90401.
  Dodecanoyl-[acyl-carrier protein] + Malonyl-[acyl-carrier protein] <=> 3-Oxotetradecanoyl-[acp]. Dodecanoyl-[acyl-carrier protein] + Malonyl-[acyl-carrier protein] <=> 3-Oxotetradecanoyl-[acp] + CO2 + Acyl-carrier protein (R04726, EC 2.3.1.179). Catalysed by 3-oxoacyl-[acyl-carrier-protein] synthase II: fabF, SCAB_69821, SCAB_79621.
  3-Oxotetradecanoyl-[acp] <=> (3R)-3-Hydroxytetradecanoyl-[acyl-carrier protein]. (3R)-3-Hydroxytetradecanoyl-[acyl-carrier protein] + NADP+ <=> 3-Oxotetradecanoyl-[acp] + NADPH + H+ (R04566, EC 1.1.1.100). Catalysed by 3-oxoacyl-[acyl-carrier protein] reductase: SCAB_14721, SCAB_15091, SCAB_25051, SCAB_2691, SCAB_4901, SCAB_68671, SCAB_69761, SCAB_71051, fabG, SCAB_76541, SCAB_90401.
  Tetradecanoyl-[acp] + Malonyl-[acyl-carrier protein] <=> 3-Oxohexadecanoyl-[acp]. Tetradecanoyl-[acp] + Malonyl-[acyl-carrier protein] <=> 3-Oxohexadecanoyl-[acp] + CO2 + Acyl-carrier protein (R04968, EC 2.3.1.179). Catalysed by 3-oxoacyl-[acyl-carrier-protein] synthase II: fabF, SCAB_69821, SCAB_79621.
  3-Oxohexadecanoyl-[acp] <=> (3R)-3-Hydroxypalmitoyl-[acyl-carrier protein]. (3R)-3-Hydroxypalmitoyl-[acyl-carrier protein] + NADP+ <=> 3-Oxohexadecanoyl-[acp] + NADPH + H+ (R04543, EC 1.1.1.100). Catalysed by 3-oxoacyl-[acyl-carrier protein] reductase: SCAB_14721, SCAB_15091, SCAB_25051, SCAB_2691, SCAB_4901, SCAB_68671, SCAB_69761, SCAB_71051, fabG, SCAB_76541, SCAB_90401.
  3-Oxopropanoate <=> 3-Hydroxypropanoate. 3-Hydroxypropanoate + NADP+ <=> 3-Oxopropanoate + NADPH + H+ (R09289, EC 1.1.1.-). Catalysed by 3-hydroxypropanoate dehydrogenase: SCAB_33501.
  3-Hydroxypropionyl-CoA <=> Propenoyl-CoA. 3-Hydroxypropionyl-CoA <=> Propenoyl-CoA + H2O (R03045, EC 4.2.1.17). Catalysed by enoyl-CoA hydratase: SCAB_27801; 3-hydroxyacyl-CoA dehydrogenase / enoyl-CoA hydratase / 3-hydroxybutyryl-CoA epimerase: fadB1.
  7,9,12-Octaketide intermediate 3 <=> Octaketide bicyclic intermediate. 7,9,12-Octaketide intermediate 3 <=> Octaketide bicyclic intermediate + H2O (R09305, EC 4.-.-.-). Catalysed by cyclase: SCAB_72851.
  Long-chain trans-2-enoyl-[acyl-carrier protein] => Long-chain acyl-[acyl-carrier protein]. Long-chain acyl-[acyl-carrier protein] + NAD+ <=> Long-chain trans-2-enoyl-[acyl-carrier protein] + NADH + H+ (R13261, EC 1.3.1.118). Catalysed by meromycolic acid enoyl-[acyl-carrier protein] reductase: SCAB_71331.
  Very-long-chain trans-2-enoyl-[acyl-carrier protein] => Very-long-chain acyl-[acyl-carrier protein]. Very-long-chain acyl-[acyl-carrier protein] + NAD+ <=> Very-long-chain trans-2-enoyl-[acyl-carrier protein] + NADH + H+ (R13265, EC 1.3.1.118). Catalysed by meromycolic acid enoyl-[acyl-carrier protein] reductase: SCAB_71331.

This pathway is Metabolic pathways - Streptomyces scabiei.
KEGG pathway scb01100
